AGORA2 Streptococcus mutans 15JP3: Glycolysis/gluconeogenesis
Organism: Streptococcus mutans 15JP3
30 reactions and 46 genes.

1. 6-phospho-beta-glucosidase, EC 3.2.1.86
   H2O + Salicin 6-phosphate => 2-(Hydroxymethyl)phenol + D-Glucose 6-phosphate  (cytosol)
   Genes: SMU20_RS06100 or SMU20_RS01940 or SMU20_RS06640 or WP_002264298.1 or WP_002271290.1 or WP_002271112.1

2. alpha-D-Glucose 6-phosphate ketol-isomerase, EC 5.3.1.9
   D-Glucose 6-phosphate <=> beta-D-glucose 6-phosphate  (cytosol)
   Genes: WP_002262911.1 or SMU20_RS01460

3. beta-D-Glucose 6-phosphate ketol-isomerase, EC 5.3.1.9
   beta-D-glucose 6-phosphate <=> D-Fructose 6-phosphate  (cytosol)
   Genes: WP_002262911.1 or SMU20_RS01460

4. Phosphofructokinase, EC 2.7.1.11
   ATP + D-Fructose 6-phosphate => ADP + D-Fructose 1,6-bisphosphate + H+  (cytosol)
   Genes: 857152.3.579_22.peg

5. Fructose-Bisphosphate Aldolase, EC 4.1.2.13
   D-Fructose 1,6-bisphosphate <=> Dihydroxyacetone phosphate + Glyceraldehyde 3-phosphate  (cytosol)
   Genes: 857152.3.1625_5.peg or 857152.3.485_5.peg

6. Triose-Phosphate Isomerase, EC 5.3.1.1
   Dihydroxyacetone phosphate <=> Glyceraldehyde 3-phosphate  (cytosol)
   Genes: 857152.3.1356_45.peg

7. glyceraldehyde-3-phosphate dehydrogenase (NADP+) irreversible
   Glyceraldehyde 3-phosphate + H2O + NADP+ => 3-Phospho-D-glycerate + 2 H+ + NADPH  (cytosol)
   Genes: SMU20_RS00380

8. Phosphoglycerate Kinase, EC 2.7.2.3
   3-Phospho-D-glycerate + ATP <=> 3-Phospho-D-glyceroyl phosphate + ADP  (cytosol)
   Genes: 857152.3.1068_30.peg

9. Glyceraldehyde-3-Phosphate Dehydrogenase, EC 1.2.1.12, 1.2.1.59
   Glyceraldehyde 3-phosphate + NAD+ + phosphate <=> 3-Phospho-D-glyceroyl phosphate + H+ + NADH  (cytosol)

10. D-Glyceraldehyde-3-phosphate:NADP+ oxidoreductase(phosphorylating), EC 1.2.1.13, 1.2.1.59
   Glyceraldehyde 3-phosphate + NADP+ + phosphate <=> 3-Phospho-D-glyceroyl phosphate + H+ + NADPH  (cytosol)
   Genes: 857152.3.1828_12.peg

11. Phosphoglycerate Mutase, EC 5.4.2.1, 5.4.2.11, 5.4.2.12
   D-Glycerate 2-phosphate <=> 3-Phospho-D-glycerate  (cytosol)
   Genes: 857152.3.1724_33.peg

12. Glucose-6-Phosphate Isomerase, EC 5.3.1.9
   D-Glucose 6-phosphate <=> D-Fructose 6-phosphate  (cytosol)
   Genes: 857152.3.1611_27.peg

13. Phosphoglucomutase, EC 5.4.2.2, 5.4.2.5, 5.4.2.8
   D-Glucose 1-phosphate <=> D-Glucose 6-phosphate  (cytosol)
   Genes: WP_002271195.1 or SMU20_RS04480

14. Salicin 6 phosphate glucohydrolase, EC 3.2.1.86
   H2O + Salicin 6-phosphate => 2-(Hydroxymethyl)phenol + beta-D-glucose 6-phosphate  (cytosol)
   Genes: (WP_002264298.1 or WP_002271290.1 or WP_002271112.1 or SMU20_RS06100 or SMU20_RS01940 or SMU20_RS06640) or (SMU20_RS06640 or SMU20_RS01940 or SMU20_RS06100 or WP_002271112.1 or WP_002271290.1 or WP_002264298.1)

15. Arbutin 6-phosphate glucohydrolase, EC 3.2.1.86
   Arbutin 6-phosphate + H2O => D-Glucose 6-phosphate + Hydroquinone  (cytosol)
   Genes: SMU20_RS06640 or SMU20_RS01940 or SMU20_RS06100 or WP_002271112.1 or WP_002271290.1 or WP_002264298.1

16. Arbutin 6-phosphate glucohydrolase, EC 3.2.1.86
   Arbutin 6-phosphate + H2O => beta-D-glucose 6-phosphate + Hydroquinone  (cytosol)
   Genes: (SMU20_RS06100 or SMU20_RS06640 or SMU20_RS01940 or WP_002264298.1 or WP_002271112.1 or WP_002271290.1) or (WP_002271112.1 or WP_002271290.1 or WP_002264298.1 or SMU20_RS06640 or SMU20_RS01940 or SMU20_RS06100)

17. Acetyl Coenzyme A Synthetase, EC 6.2.1.1
   Acetate + ATP + CoA => Acetyl-CoA + AMP + Diphosphate  (cytosol)

18. pyruvate dehydrogenase (dihydrolipoamide) reversible, EC 2.3.1.12
   S-Acetyldihydrolipoamide + CoA <=> Acetyl-CoA + dihydrolipoamide  (cytosol)
   Genes: SMU20_RS09030 or SMU20_RS00565

19. pyruvate dehydrogenase (dihydrolipoamide dehydrogenase), EC 1.8.1.4
   dihydrolipoamide + NAD+ => H+ + lipoamide + NADH  (cytosol)
   Genes: WP_002264757.1 or SMU20_RS09045 or SMU20_RS04775

20. alcohol dehydrogenase (ethanol), EC 1.1.1.1, 1.1.1.71
   Ethanol + NAD+ <=> Acetaldehyde + H+ + NADH  (cytosol)
   Genes: (SMU20_RS01090 or SMU20_RS04850) or (SMU20_RS04850 or SMU20_RS01090)

21. 6-phospho-beta-glucosidase, EC 3.2.1.86
   6-Phospho-beta-D-glucosyl-(1,4)-D-glucose + H2O => D-Glucose 6-phosphate + D-glucose  (cytosol)
   Genes: (SMU20_RS01940 or SMU20_RS06640 or SMU20_RS06100 or WP_002271290.1 or WP_002271112.1 or WP_002264298.1) or (WP_002271290.1 or WP_002271112.1 or WP_002264298.1 or SMU20_RS01940 or SMU20_RS06640 or SMU20_RS06100)

22. aldose 1-epimerase (glucose), reversible, EC 5.1.3.3
   beta D-glucose <=> D-glucose  (cytosol)
   Genes: I6L88_RS00900 or SMU20_RS00715

23. Hexokinase (D-Glucose:ATP), EC 2.7.1.1, 2.7.1.2
   ATP + D-glucose => ADP + D-Glucose 6-phosphate + H+  (cytosol)
   Genes: WP_002267349.1 or SMU20_RS03035

24. Enolase, EC 4.2.1.11
   D-Glycerate 2-phosphate <=> H2O + Phosphoenolpyruvate  (cytosol)
   Genes: 857152.3.419_3.peg

25. Pyruvate Kinase, EC 2.7.1.40
   ADP + H+ + Phosphoenolpyruvate => ATP + Pyruvate  (cytosol)
   Genes: 857152.3.580_36.peg

26. L-Lactate Dehydrogenase, EC 1.1.1.27
   L-lactate + NAD+ <=> H+ + NADH + Pyruvate  (cytosol)
   Genes: (SMU20_RS06155 or I6L88_RS03870) or (SMU20_RS06155 or I6L88_RS03870)

27. fructose-1-phosphate kinase, EC 2.7.1.56
   ATP + D-Fructose 1-phosphate => ADP + D-Fructose 1,6-bisphosphate + H+  (cytosol)
   Genes: ((SMU20_RS05310 or pfkB or SMU20_RS04705 or pfkB) and (WP_002262465.1 or SMU20_RS04705 or SMU20_RS09345)) or (SMU20_RS02350 or WP_002266722.1)

28. glucose-1-phosphate adenylyltransferase, EC 2.7.7.27
   ATP + D-Glucose 1-phosphate + H+ => ADP alpha-D-glucoside(2-) + Diphosphate  (cytosol)
   Genes: (SMU20_RS05050 or I6L88_RS02030) and SMU20_RS05045

29. ATPD-glucose 6-phosphotransferase, EC 2.7.1.1
   ATP + beta D-glucose => ADP + beta-D-glucose 6-phosphate + H+  (cytosol)
   Genes: SMU20_RS03035 or WP_002267349.1

30. Phosphofructokinase, EC 2.7.1.11
   ATP + D-Tagatose 6-phosphate => ADP + H+ + D-Tagatose 1,6-biphosphate  (cytosol)
   Genes: ((pfkB or SMU20_RS05310 or pfkB or SMU20_RS04705) and (SMU20_RS04705 or SMU20_RS09345 or WP_002262465.1)) or SMU20_RS06490 or WP_002266820.1 or (SMU20_RS02350 or WP_002266722.1)

Genes: SMU20_RS06100, SMU20_RS01940, SMU20_RS06640, WP_002264298.1, WP_002271290.1, WP_002271112.1, SMU20_RS01090, SMU20_RS04850, SMU20_RS00380, 857152.3.419_3.peg, 857152.3.1625_5.peg, 857152.3.485_5.peg, SMU20_RS05310, pfkB, SMU20_RS04705, WP_002262465.1, SMU20_RS09345, SMU20_RS02350, WP_002266722.1, WP_002262911.1, SMU20_RS01460, I6L88_RS00900, SMU20_RS00715, 857152.3.1828_12.peg, SMU20_RS05050, I6L88_RS02030, SMU20_RS05045, WP_002267349.1, SMU20_RS03035, SMU20_RS06155, I6L88_RS03870, SMU20_RS09030, SMU20_RS00565, WP_002264757.1, SMU20_RS09045, SMU20_RS04775, 857152.3.579_22.peg, SMU20_RS06490, WP_002266820.1, 857152.3.1611_27.peg, 857152.3.1068_30.peg, 857152.3.1724_33.peg, WP_002271195.1, SMU20_RS04480, 857152.3.580_36.peg, 857152.3.1356_45.peg